One subsystem of EMBL GEMs Lactobacillus fermentum IFO 3956, a genome-scale metabolic model of Lactobacillus fermentum IFO 3956: 20 reactions and 19 genes.
The model file names no subsystems; reactions are grouped by the subsystem or pathway that their identifiers have in BiGG, VMH, KEGG or MetaCyc, so a group may be only a fragment of its pathway.

reaction | equation | compartment | EC | gene rule | PMID
Adenylosuccinate synthase | L-Aspartate + GTP + IMP => N6-(1,2-Dicarboxyethyl)-AMP + GDP + 2 H+ + Phosphate | cytosol | 6.3.4.4 | WP_003685683.1 | -
Adenylsuccinate lyase | N6-(1,2-Dicarboxyethyl)-AMP <=> AMP + Fumarate | cytosol | 4.3.2.2 | purB [WP_003682477_1] | -
Adenylosuccinate lyase | (S)-2-[5-Amino-1-(5-phospho-D-ribosyl)imidazole-4-carboxamido]succinate <=> 5-Amino-1-(5-Phospho-D-ribosyl)imidazole-4-carboxamide + Fumarate | cytosol | 4.3.2.2 | purB [WP_003682477_1] | -
Phosphoribosylaminoimidazolecarboxamide formyltransferase | 10-Formyltetrahydrofolate + 5-Amino-1-(5-Phospho-D-ribosyl)imidazole-4-carboxamide <=> 5-Formamido-1-(5-phospho-D-ribosyl)imidazole-4-carboxamide + 5,6,7,8-Tetrahydrofolate | cytosol | 2.1.2.3 | WP_015638505.1 | -
Phosphoribosylglycinamide formyltransferase | 10-Formyltetrahydrofolate + N1-(5-Phospho-D-ribosyl)glycinamide <=> N2-Formyl-N1-(5-phospho-D-ribosyl)glycinamide + H+ + 5,6,7,8-Tetrahydrofolate | cytosol | 2.1.2.2 | WP_012390754.1 | -
Phosphoribosylaminoimidazole carboxylase | 5-amino-1-(5-phospho-D-ribosyl)imidazole + ATP + Bicarbonate => 5-phosphoribosyl-5-carboxyaminoimidazole + ADP + H+ + Phosphate | cytosol | 6.3.4.18 | FA028_RS03575 [WP_003681628_1] or WP_012391745.1 | -
Phosphoribosylaminoimidazole carboxylase (mutase rxn) | 5-amino-1-(5-phospho-D-ribosyl)imidazole-4-carboxylate <=> 5-phosphoribosyl-5-carboxyaminoimidazole | cytosol | 5.4.99.18 | WP_012390744.1 or WP_012391745.1 | -
Aspartate carbamoyltransferase | L-Aspartate + Carbamoyl phosphate => N-Carbamoyl-L-aspartate + H+ + Phosphate | cytosol | 2.1.3.2 | WP_012391420.1 | -
Dihydroorotase | (S)-Dihydroorotate + H2O <=> N-Carbamoyl-L-aspartate + H+ | cytosol | 3.5.2.3 | WP_004563240.1 or WP_041807947.1 | -
CTP synthase (glutamine) | ATP + L-Glutamine + H2O + UTP => ADP + CTP + L-Glutamate + 2 H+ + Phosphate | cytosol | 6.3.4.2 | WP_003686454.1 | -
Dihydoorotic acid dehydrogenase  irreversible | (S)-Dihydroorotate + O2 => Hydrogen peroxide + Orotate | cytosol | 1.3.99.11 | - | -
Orotate phosphoribosyltransferase | Orotidine 5'-phosphate + Diphosphate <=> Orotate + 5-Phospho-alpha-D-ribose 1-diphosphate | cytosol | 2.4.2.10 | WP_012390681.1 | -
Glutamine phosphoribosyldiphosphate amidotransferase | L-Glutamine + H2O + 5-Phospho-alpha-D-ribose 1-diphosphate => L-Glutamate + Diphosphate + 5-Phospho-beta-D-ribosylamine | cytosol | 2.4.2.14 | WP_012390752.1 | -
Phosphoribosylglycinamide synthase | ATP + Glycine + 5-Phospho-beta-D-ribosylamine <=> ADP + N1-(5-Phospho-D-ribosyl)glycinamide + H+ + Phosphate | cytosol | 6.3.4.13 | WP_012390756.1 | -
IMP dehydrogenase | H2O + IMP + NAD+ => H+ + NADH + Xanthosine 5'-phosphate | cytosol | 1.1.1.205 | WP_012390708.1 | -
GMP synthase | ATP + Ammonium + Xanthosine 5'-phosphate => AMP + GMP + 2 H+ + Diphosphate | cytosol | 6.3.5.2 | WP_012391172.1 | -
Guanylate kinase  GMPdATP | DATP + GMP <=> DADP + GDP | cytosol | 2.7.4.8 | gmk [WP_003683827_1] | -
GMP synthase | ATP + L-Glutamine + H2O + Xanthosine 5'-phosphate => AMP + L-Glutamate + GMP + 2 H+ + Diphosphate | cytosol | 6.3.5.2 | WP_012391172.1 | -
Orotidine-5'-phosphate decarboxylase | H+ + Orotidine 5'-phosphate => CO2 + UMP | cytosol | 4.1.1.23 | WP_003685689.1 | -
Phosphoribosylaminoimidazolesuccinocarboxamide synthase | 5-amino-1-(5-phospho-D-ribosyl)imidazole-4-carboxylate + L-Aspartate + ATP => (S)-2-[5-Amino-1-(5-phospho-D-ribosyl)imidazole-4-carboxamido]succinate + ADP + H+ + Phosphate | cytosol | 6.3.2.6 | WP_012390749.1 | -

Genes: purB, WP_003685683.1, WP_015638505.1, FA028_RS03575, WP_012391745.1, WP_012390744.1, WP_012391420.1, WP_003686454.1, WP_004563240.1, WP_041807947.1, WP_012390754.1, gmk, WP_012390752.1, WP_012391172.1, WP_012390708.1, WP_003685689.1, WP_012390681.1, WP_012390756.1, WP_012390749.1

Subsystem: Purine and Pyrimidine Biosynthesis